Valine, leucine and isoleucine biosynthesis - Chryseobacterium sp. C-71
KEGG pathway ctur00290
Organism: Chryseobacterium sp. C-71 (Prokaryotes > Bacteria > Bacteroidota > Chryseobacterium)
Projected from a reference pathway through KEGG orthologs, so not all of it need apply to this organism.
Class: Metabolism > Amino acid metabolism

Reactions
3-Methyl-2-oxobutanoic acid => L-Valine. L-Valine + 2-Oxoglutarate <=> 3-Methyl-2-oxobutanoic acid + L-Glutamate (R01214, EC 2.6.1.42). Catalysed by branched-chain amino acid aminotransferase: LNP04_01360.
(S)-3-Methyl-2-oxopentanoic acid => L-Isoleucine. L-Isoleucine + 2-Oxoglutarate <=> (S)-3-Methyl-2-oxopentanoic acid + L-Glutamate (R02199, EC 2.6.1.42). Catalysed by branched-chain amino acid aminotransferase: LNP04_01360.
L-Leucine <=> 4-Methyl-2-oxopentanoate. L-Leucine + 2-Oxoglutarate <=> 4-Methyl-2-oxopentanoate + L-Glutamate (R01090, EC 2.6.1.42). Catalysed by branched-chain amino acid aminotransferase: LNP04_01360.
